TBepi4208 (celawson87/reverseEcology): Ubiquinone and other terpenoid-quinone biosynthesis
Organism: an organism or community that the file does not name
4 reactions and 4 genes.
The model file names no subsystems; reactions are grouped by the subsystem or pathway that their identifiers have in BiGG, VMH, KEGG or MetaCyc, so a group may be only a fragment of its pathway.

1. Chorismate hydroxymutase (rxn01258_c), EC 5.4.4.2, 5.4.99.6
   Chorismate ⇌ Isochorismate  (cytosol)
   Genes: TBepi4208_CDS_893

2. 2-succinyl-5-enolpyruvyl-6-hydroxy-3-cyclohexene-1-carboxylate (rxn11702_c), EC 2.2.1.9
   2-Oxoglutarate + H+ + Isochorismate → CO2 + 2-Succinyl-5-enolpyruvyl-6-hydroxy-3-cyclohexene-1-carboxylate  (cytosol)
   Genes: TBepi4208_CDS_892

3. L-Tyrosine:2-oxoglutarate aminotransferase (rxn00527_c), EC 2.6.1.1, 2.6.1.5, 2.6.1.57
   2-Oxoglutarate + L-Tyrosine ⇌ L-Glutamate + p-hydroxyphenylpyruvate  (cytosol)
   Genes: TBepi4208_CDS_507 and unknown gene

4. O-Succinylbenzoate:CoA ligase (AMP-forming) (rxn02831_c), EC 6.2.1.26
   ATP + CoA + H+ + Succinylbenzoate → PPi + AMP + Succinylbenzoyl-CoA  (cytosol)
   Genes: TBepi4208_CDS_610